One subsystem of L_lactis_NZ9000 (DriesClose/Validation-PaRMMoSaHN), a genome-scale metabolic model of an organism or community that the file does not name: 21 reactions and 3 genes.

1. Succinyl-CoA:acetyl-CoA C-acyltransferase, EC 2.3.1.9, 2.3.1.16
   CoA + 3-Oxoadipyl-CoA → Acetyl-CoA + Succinyl-CoA  (cytosol)
   Genes: KDHFCO_04870
   KEGG R00829; MetaNetX MNXR94967

2. acetyl-CoA:propanoyl-CoA 2-C-acetyltransferase, EC 2.3.1.9, 2.3.1.16
   Acetyl-CoA + Propionyl-CoA ⇌ CoA + 2-Methylacetoacetyl-CoA  (cytosol)
   Genes: KDHFCO_04870
   KEGG R00927; MetaNetX MNXR95195

3. butanoyl-CoA:acetyl-CoA C-butanoyltransferase, EC 2.3.1.9, 2.3.1.16
   Acetyl-CoA + Butyryl-CoA ⇌ CoA + 3-Oxohexanoyl-CoA  (cytosol)
   Genes: KDHFCO_04870
   KEGG R01177; MetaNetX MNXR95196

4. Octanoyl-CoA:acetyl-CoA C-acyltransferase, EC 2.3.1.9, 2.3.1.16
   Acetyl-CoA + Octanoyl-CoA ⇌ CoA + 3-Oxodecanoyl-CoA  (cytosol)
   Genes: KDHFCO_04870
   KEGG R03778; MetaNetX MNXR95198

5. myristoyl-CoA:acetylCoA C-myristoyltransferase, EC 2.3.1.9, 2.3.1.16
   Acetyl-CoA + Myristoyl-CoA ⇌ CoA + 3-Oxopalmitoyl-CoA  (cytosol)
   Genes: KDHFCO_04870
   KEGG R03991; MetaNetX MNXR95203

6. Decanoyl-CoA:acetyl-CoA C-acyltransferase, EC 2.3.1.9, 2.3.1.16
   Acetyl-CoA + Decanoyl-CoA ⇌ CoA + 3-Oxododecanoyl-CoA  (cytosol)
   Genes: KDHFCO_04870
   KEGG R04742; MetaNetX MNXR95200

7. Hexanoyl-CoA:acetyl-CoA C-acyltransferase, EC 2.3.1.9, 2.3.1.16
   Acetyl-CoA + Hexanoyl-CoA ⇌ CoA + 3-Oxooctanoyl-CoA  (cytosol)
   Genes: KDHFCO_04870
   KEGG R04747; MetaNetX MNXR109092

8. rxn03796, EC 2.3.1.9, 2.3.1.16
   CoA + Benzoyl acetyl-CoA ⇌ H+ + Acetyl-CoA + Benzoyl-CoA  (cytosol)
   Genes: KDHFCO_04870
   KEGG R05506; MetaNetX MNXR109642

9. Acyl-CoA:acetyl-CoA C-acyltransferase, EC 2.3.1.9, 2.3.1.16
   Acetyl-CoA + Acyl-CoA ⇌ CoA + 3-Oxoacyl-CoA  (cytosol)
   Genes: KDHFCO_04870
   KEGG R00391; MetaNetX MNXR100928

10. Lauroyl-CoA:acetyl-CoA C-acyltransferase, EC 2.3.1.9, 2.3.1.16
   Acetyl-CoA + Lauroyl-CoA ⇌ CoA + 3-Oxotetradecanoyl-CoA  (cytosol)
   Genes: KDHFCO_04870
   KEGG R03858; MetaNetX MNXR95201

11. rxn07681, EC 2.3.1.9, 2.3.1.16
   Acetyl-CoA + OPC6-CoA ⇌ CoA + 3-Oxo-OPC8-CoA  (cytosol)
   Genes: KDHFCO_04870
   KEGG R07891; MetaNetX MNXR111474

12. rxn07685, EC 2.3.1.9, 2.3.1.16
   Acetyl-CoA + OPC4-CoA ⇌ CoA + 3-Oxo-OPC6-CoA  (cytosol)
   Genes: KDHFCO_04870
   KEGG R07895; MetaNetX MNXR111478

13. rxn07689, EC 2.3.1.9, 2.3.1.16
   Acetyl-CoA + (+)-7-Isojasmonic acid CoA ⇌ CoA + 3-Oxo-OPC4-CoA  (cytosol)
   Genes: KDHFCO_04870
   KEGG R07899; MetaNetX MNXR111482

14. rxn07727, EC 2.3.1.9, 2.3.1.16
   Acetyl-CoA + (4Z,7Z,10Z,13Z,16Z,19Z)-Docosahexaenoyl-CoA ⇌ CoA + (6Z,9Z,12Z,15Z,18Z,21Z)-3-Oxotetracosahexa-6,9,12,15,18,21-enoyl-CoA  (cytosol)
   Genes: KDHFCO_04870
   KEGG R07937; MetaNetX MNXR111520

15. rxn07743, EC 2.3.1.9, 2.3.1.16
   Acetyl-CoA + (4Z,7Z,10Z,13Z,16Z)-Docosapentaenoyl-CoA ⇌ CoA + (6Z,9Z,12Z,15Z,18Z)-3-Oxotetracosapenta-6,9,12,15,18-enoyl-CoA  (cytosol)
   Genes: KDHFCO_04870
   KEGG R07953; MetaNetX MNXR111536

16. 7-methyl-3-oxo-6-octenoyl-CoA:acetyl-CoA C-acyltransferase, EC 2.3.1.9, 2.3.1.16
   CoA + 7-Methyl-3-oxo-6-octenoyl-CoA ⇌ Acetyl-CoA + 5-Methylhex-4-enoyl-CoA  (cytosol)
   Genes: KDHFCO_04870
   KEGG R08091; MetaNetX MNXR111670

17. 3-methylcrotonyl-CoA:acetyl-CoA C-acyltransferase, EC 2.3.1.9, 2.3.1.16
   CoA + 5-Methyl-3-oxo-4-hexenoyl-CoA ⇌ H+ + Acetyl-CoA + Dimethylacryloyl-CoA  (cytosol)
   Genes: KDHFCO_04870
   KEGG R08095; MetaNetX MNXR111674

18. Butanoate:CoA ligase (AMP-forming), EC 6.2.1.2, 6.2.1.3
   ATP + CoA + Butyrate → PPi + H+ + AMP + Butyryl-CoA  (cytosol)
   Genes: KDHFCO_09475
   KEGG R01176; MetaNetX MNXR106852

19. acetyl-CoA C-acyltransferase, putative / 3-ketoacyl-CoA thiolase, putative, EC 2.3.1.9, 2.3.1.16
   CoA + 3alpha,7alpha-Dihydroxy-5beta-24-oxocholestanoyl-CoA → Propionyl-CoA + Chenodeoxyglycocholoyl-CoA  (cytosol)
   Genes: KDHFCO_04870

20. 3-ketoacyl-CoA thiolase, EC 2.3.1.9, 2.3.1.16
   CoA + 3-Oxostearoyl-CoA → H+ + Acetyl-CoA + Palmitoyl-CoA  (cytosol)
   Genes: KDHFCO_04870

21. 3-Hydroxy-2-methylpropanoate:NAD+ oxidoreductase, EC 1.1.1.31
   NAD + (2R)-3-hydroxy-2-methylpropanoate ⇌ H+ + NADH + (2S)-2-methyl-3-oxopropanoate  (cytosol)
   Genes: KDHFCO_12975

Genes: KDHFCO_04870, KDHFCO_09475, KDHFCO_12975

Subsystem: valproate beta-oxidation